AGORA2 Lactobacillus acidophilus La 14: Reactions with no subsystem
Organism: Lactobacillus acidophilus La 14
3 reactions and 2 genes.

reaction | equation | compartment | EC | gene rule | PMID
OXCOADC: Oxalyl-CoA decarboxylase | oxalyl-CoA → CO2 + formyl-CoA(4-) | cytoplasm | 4.1.1.8 | - | -
R5PATi: ADP:D-ribose-5-phosphate adenylyltransferase irreversible | ADP + H+ + alpha-D-Ribose 5-phosphate → ADPribose + phosphate | cytoplasm | - | LA14_RS02720 or tagD [WP_011254173.1] | -
bio1 | 0.0030965 10-Formyltetrahydrofolate + 0.0030965 2-Demethylmenaquinone 8 + 0.0030965 5-Methyltetrahydrofolate + 0.0030965 acyl carrier protein + 0.025011 Peptidoglycan polymer (n subunits) + 0.0030965 Adenosylcobalamin + 0.42793 L-alanine + 0.0030965 S-Adenosyl-L-methionine + 0.2467 L-arginine + 0.20083 L-asparagine + 0.20083 L-aspartate + 40.1102 ATP + 0.0030965 calcium(2+) + 0.0030965 Chloride + 0.010648 cardiolipin (tetraoctadecanoyl, n-C18:0) + 0.010648 cardiolipin (14-methyl-hexadecanoyl, anteiso-C17) + 0.010648 cardiolipin (15-methyl-hexadecanoyl, iso-C17) + 0.0030965 CoA + 0.0030965 Co2+ + 0.084104 CTP + 0.0030965 Cu2+ + 0.076147 L-cysteine + 0.020926 dATP + 0.01112 dCTP + 0.01112 dGTP + DNA replication + 0.020926 dTTP + 0.0030965 FAD + 0.0030965 Fe2+ + 0.0030965 Fe3+ + 0.21909 L-glutamine + 0.21909 L-glutamate + 0.50987 Glycine + 0.001806 glycerol teichoic acid (n=45), linked, unsubstituted + 0.001806 glycerol teichoic acid (n=45), linked, D-ala substituted + 0.001806 glycerol teichoic acid (n=45), linked, glucose substituted + 0.0030965 Reduced glutathione + 0.13541 GTP + 35.5403 H2O + 0.079264 L-histidine + 0.2418 L-isoleucine + 0.0030965 potassium + 0.37539 L-leucine + 0.28544 L-lysine + 0.1278 L-methionine + 0.0030965 magnesium + 0.0030965 Mn2+ + 0.0030965 Menaquinone 8 + 0.0030965 NAD+ + 0.0030965 NADP+ + 0.010648 phosphatidylethanolamine (dioctadecanoyl, n-C18:0) + 0.010648 Phosphatidylethanolamine (14-methyl-hexadecanoyl, anteiso-C17) + 0.010648 Phosphatidylethanolamine (15-methyl-hexadecanoyl, iso-C17) + 0.010648 Phosphatidylglycerol (dioctadecanoyl, n-C18:0) + 0.010648 Phosphatidylglycerol (14-methyl-hexadecanoyl, anteiso-C17) + 0.010648 Phosphatidylglycerol (15-methyl-hexadecanoyl, iso-C17) + 0.15452 L-phenylalanine + 0.0030965 Protoheme + 0.18435 L-proline + Protein biosynthesis + 0.0030965 Putrescine + 0.0030965 Pyridoxal 5-phosphate + 0.0030965 Ubiquinone-8 + 0.0030965 Riboflavin + RNA transcription + 0.17946 L-serine + 0.0030965 Siroheme + 0.0030965 sulfate + 0.0030965 Spermidine + 0.001885 minor teichoic acid (acetylgalactosamine glucose phosphate, n=30) + 0.0030965 5,6,7,8-Tetrahydrofolate + 0.0030965 Thiamine diphosphate + 0.21107 L-threonine + 0.047202 L-tryptophan + 0.12068 L-tyrosine + 0.025011 Undecaprenyl diphosphate + 0.090832 UTP + 0.35223 L-valine + 0.0030965 Zinc → 0.025011 Peptidoglycan polymer (n-1 subunits) + 40 ADP + 0.0030965 apoprotein + Produced biomass + 0.0030965 Cobinamide + 0.0030965 5,6-Dimethylbenzimidazole + 40 H+ + 39.9969 phosphate + 0.48461 Diphosphate | cytoplasm | - | - | -